Cardiolipin Biosynthesis CL(16:0/16:0/i-19:0/22:0) (SMP0223570)

Organism: Homo sapiens
Category: Metabolite Pathway / Metabolic

Summary:
Cardiolipin (CL) is an important component of the inner mitochondrial membrane where it constitutes about 20% of the total lipid composition. It is essential for the optimal function of numerous enzymes that are involved in mitochondrial energy metabolism (Wikipedia). Cardiolipin biosynthesis occurs mainly in the mitochondria, but there also exists an alternative synthesis route for CDP-diacylglycerol that takes place in the endoplasmic reticulum. This second route may supplement this pathway. All membrane-localized enzymes are coloured dark green in the image. First, dihydroxyacetone phosphate (or glycerone phosphate) from glycolysis is used by the cytosolic enzyme glycerol-3-phosphate dehydrogenase [NAD(+)] to synthesize sn-glycerol 3-phosphate. Second, the mitochondrial outer membrane enzyme glycerol-3-phosphate acyltransferase esterifies an acyl-group to the sn-1 position of sn-glycerol 3-phosphate to form 1-acyl-sn-glycerol 3-phosphate (lysophosphatidic acid or LPA). Third, the enzyme 1-acyl-sn-glycerol-3-phosphate acyltransferase converts LPA into phosphatidic acid (PA or 1,2-diacyl-sn-glycerol 3-phosphate) by esterifying an acyl-group to the sn-2 position of the glycerol backbone. PA is then transferred to the inner mitochondrial membrane to continue cardiolipin synthesis. Fourth, magnesium-dependent phosphatidate cytidylyltransferase catalyzes the conversion of PA into CDP-diacylglycerol. Fifth, CDP-diacylglycerol--glycerol-3-phosphate 3-phosphatidyltransferase synthesizes phosphatidylglycerophosphate (PGP). Sixth, phosphatidylglycerophosphatase and protein-tyrosine phosphatase dephosphorylates PGP to form phosphatidylglycerol (PG). Last, cardiolipin synthase catalyzes the synthesis of cardiolipin by transferring a phosphatidyl group from a second CDP-diacylglycerol to PG. It requires a divalent metal cation cofactor.

Proteins:
Glycerol-3-phosphate dehydrogenase [NAD(+)], cytoplasmic (GPD1, P21695); 1-Acyl-sn-glycerol-3-phosphate acyltransferase epsilon (AGPAT5, Q9NUQ2); Phosphatidate cytidylyltransferase 2 (CDS2, O95674); CDP-diacylglycerol--glycerol-3-phosphate 3-phosphatidyltransferase, mitochondrial (PGS1, Q32NB8); Phosphatidylglycerophosphatase and protein-tyrosine phosphatase 1 (PTPMT1, Q8WUK0); Cardiolipin synthase (CRLS1, Q9UJA2); Glycerol-3-phosphate acyltransferase

Genes in the diagram:
GPAM

Metabolites:
CDP-DG(14:0/14:0); CDP-DG(16:0/14:0); Coenzyme A; Cytidine monophosphate; Cytidine triphosphate; Dihydroxyacetone phosphate; Glycerol 3-phosphate; Hydrogen Ion; LysoPA(16:0/0:0); NAD; NADH; Oleoyl-CoA; PA(16:0/14:0); PG(16:0/16:0); PGP(16:0/14:0); Phosphate; Pyrophosphate; Tetradecanoyl-CoA ; Water

Reactions among these elements:
1. Dihydroxyacetone phosphate + NADH => Glycerol 3-phosphate + NAD; catalyst: Glycerol-3-phosphate dehydrogenase [NAD(+)], cytoplasmic (GPD1)

References:
PMID 16678169, PMID 21173190, PMID 22409430, PMID 18238778, PMID 16460752, PMID 24549054, PMID 7772607, PMID 14702039, PMID 17974005